One subsystem of AGORA2 Acinetobacter baumannii NIPH 146, a genome-scale metabolic model of Acinetobacter baumannii NIPH 146, version 2.01: 8 reactions and 15 genes.

reaction | equation | compartment | EC | gene rule | PMID
Adenosine phosphosulfate reductase (Menaquinol) | Menaquinol 8 + Phosphoadenosine phosphosulfate => 2 H+ + Menaquinone 8 + adenosine 3,5-bismonophosphate(4-) + Sulfite | cytosol | 1.8.4.8 | 1217639.3.3480_12.peg | -
AMP,sulfite:(FAD) oxidoreductase | AMP + FAD + 2 H+ + Sulfite <=> 5-adenylyl sulfate(2-) + FADH2 | cytosol | 1.8.99.2 | F979_RS15610 and F979_RS15615 | -
sulfite reductase (NADPH2) | 5 H+ + 3 NADPH + Sulfite => 3 H2O + Hydrogen sulfide + 3 NADP+ | cytosol | 1.8.1.2 | 1217639.3.3550_14.peg | -
Sulfate adenyltransferase | ATP + GTP + H2O + sulfate => 5-adenylyl sulfate(2-) + GDP + phosphate + Diphosphate | cytosol | 2.7.7.4 | F979_RS11550 and F979_RS11545 | -
Taurine dioxygenase | 2-Oxoglutarate + O2 + Taurine => Aminoacetaldehyde + CO2 + H+ + Sulfite + Succinate | cytosol | 1.14.11.17 | F979_RS14285 | -
FMN-dependent monooxygenase taurine | Reduced FMN + O2 + Taurine => Aminoacetaldehyde + FMN + H2O + H+ + Sulfite | cytosol | - | F979_RS16075 or F979_RS15995 or F979_RS16040 or F979_RS15940 or F979_RS06860 | -
AMP,sulfite:thioredoxin-disulfide oxidoreductase(adenosine-5-phosphosulfate-forming) | H2O + Phosphoadenosine phosphosulfate + Reduced thioredoxin => AMP + 2 H+ + phosphate + Sulfite + Oxidized thioredoxin | cytosol | 1.8.4.10 | F979_RS21580 and F979_RS21580 | -
Thioredoxin reductase (EC 1.8.1.9) | H+ + NADPH + Oxidized thioredoxin <=> NADP+ + Reduced thioredoxin | cytosol | 1.8.1.9 | F979_RS18555 or F979_RS10845 | -

Subsystem: Sulfur metabolism